Lactobacillus casei (jmcamza/biotech-strains-gems): Lysine metabolism
Organism: Lacticaseibacillus casei
5 reactions.
The model file names no subsystems; reactions are grouped by the subsystem or pathway that their identifiers have in BiGG, VMH, KEGG or MetaCyc, so a group may be only a fragment of its pathway.

- L-Lysine + O2 => CO2 + H+ + H2O + 5-Aminopentanamide in the cytosol. Lysine oxygenase (EC 1.13.12.2), no gene assigned.
- H2O + 5-Aminopentanamide => 5-Aminopentanoate + Ammonia in the cytosol. APENTAMAH (EC 3.5.1.30), no gene assigned.
- 2-Oxoglutarate + 5-Aminopentanoate <=> L-Glutamate + 5-Oxopentanoate in the cytosol. 5-aminopentanoate:2-oxoglutarate aminotransferase (EC 2.6.1.48), no gene assigned.
- H2O + NAD+ + 5-Oxopentanoate => 2 H+ + NADH + Glutarate in the cytosol. Glutarate-semialdehyde:NAD+ oxidoreductase (EC 1.2.1.20), no gene assigned.
- ATP + CoA + Glutarate => ADP + Phosphate + Glutaryl-CoA in the cytosol. Glutaryl-CoA synthetase (EC 6.2.1.6), no gene assigned.